A KEGG organism pathway
Organism: Shewanella sp. JNE2 (Prokaryotes > Bacteria > other Gammaproteobacteria > Shewanella)
Genes are placed on KEGG's reference pathway by orthology. The organism may not use every step.

[Reaction sequence 1 (genes listed for only part of it)]
(1) L-Glutamate => 4-Aminobutanoate. Reaction R00261. No gene is listed for this step.
(2) 4-Aminobutanoate <=> Succinate semialdehyde. 4-Aminobutanoate + 2-Oxoglutarate <=> Succinate semialdehyde + L-Glutamate (R01648, EC 2.6.1.19). Catalysed by 4-aminobutyrate aminotransferase / (S)-3-amino-2-methylpropionate transaminase / 5-aminovalerate transaminase: gabT (MZ182_05215).
(3) Succinate semialdehyde => Succinate. Succinate semialdehyde + NAD+ + H2O <=> Succinate + NADH + H+ (R00713, EC 1.2.1.16). Catalysed by succinate-semialdehyde dehydrogenase / glutarate-semialdehyde dehydrogenase: gabD (MZ182_05210), MZ182_15755. Alternatively: Succinate semialdehyde + NADP+ + H2O <=> Succinate + NADPH + H+ (R00714, EC 1.2.1.16, 1.2.1.79). Catalysed by succinate-semialdehyde dehydrogenase / glutarate-semialdehyde dehydrogenase: gabD, MZ182_15755.

[Further reactions]
* Acetyl-CoA <=> Acetoacetyl-CoA. 2 Acetyl-CoA <=> CoA + Acetoacetyl-CoA (R00238, EC 2.3.1.9). Catalysed by acetyl-CoA C-acetyltransferase: MZ182_06680.
* (S)-3-Hydroxy-3-methylglutaryl-CoA => Acetoacetate + Acetyl-CoA. (S)-3-Hydroxy-3-methylglutaryl-CoA <=> Acetyl-CoA + Acetoacetate (R01360, EC 4.1.3.4). Catalysed by hydroxymethylglutaryl-CoA lyase: MZ182_08525.
* Acetoacetate <=> Acetoacetyl-CoA. Succinyl-CoA + Acetoacetate <=> Succinate + Acetoacetyl-CoA (R00410, EC 2.8.3.5). Catalysed by 3-oxoacid CoA-transferase subunit A: MZ182_08520; 3-oxoacid CoA-transferase subunit B: MZ182_08515.
* Succinate <=> Fumarate. Quinone + Succinate <=> Hydroquinone + Fumarate (R02164, EC 1.3.5.1). Catalysed by succinate dehydrogenase flavoprotein subunit: MZ182_18230; succinate dehydrogenase flavoprotein subunit: sdhA (MZ182_11390); succinate dehydrogenase iron-sulfur subunit: MZ182_11385; succinate dehydrogenase cytochrome b subunit: sdhC (MZ182_11400); succinate dehydrogenase membrane anchor subunit: sdhD (MZ182_11395); succinate dehydrogenase flavoprotein subunit: frdA (MZ182_01075); succinate dehydrogenase iron-sulfur subunit: MZ182_01070; succinate dehydrogenase subunit C: frdC (MZ182_01065); succinate dehydrogenase subunit D: frdD (MZ182_01060); succinate dehydrogenase iron-sulfur subunit: MZ182_18225; succinate dehydrogenase subunit C: MZ182_18235, MZ182_18240.
* Fumarate <=> Succinate. Succinate + 2 Ferricytochrome c <=> Fumarate + 2 Ferrocytochrome c (R13137, EC 1.3.2.4). Catalysed by fumarate reductase (cytochrome): fccA (MZ182_04200).
* Pyruvate => Acetyl-CoA. Acetyl-CoA + Formate <=> CoA + Pyruvate (R00212, EC 2.3.1.54). Catalysed by formate C-acetyltransferase: pflB (MZ182_11955).
* Pyruvate => (S)-2-Acetolactate. (S)-2-Acetolactate + CO2 <=> 2 Pyruvate (R00226, EC 2.2.1.6). Catalysed by acetolactate synthase I/II/III large subunit: MZ182_10705, ilvG (MZ182_18780); acetolactate synthase I/III small subunit: ilvN (MZ182_10710); acetolactate synthase II small subunit: ilvM (MZ182_18775).
* Butanal => Butanoyl-CoA. Butanal + CoA + NAD+ <=> Butanoyl-CoA + NADH + H+ (R01172, EC 1.2.1.10). Catalysed by acetaldehyde dehydrogenase / alcohol dehydrogenase: adhE (MZ182_09055).
* Crotonoyl-CoA => Butanoyl-CoA. Butanoyl-CoA + NAD+ <=> Crotonoyl-CoA + NADH + H+ (R01171, EC 1.3.1.44). Catalysed by enoyl-[acyl-carrier protein] reductase / trans-2-enoyl-CoA reductase (NAD+): MZ182_07250.
* Crotonoyl-CoA <=> (S)-3-Hydroxybutanoyl-CoA. (S)-3-Hydroxybutanoyl-CoA <=> Crotonoyl-CoA + H2O (R03026, EC 4.2.1.17). Catalysed by 3-hydroxyacyl-CoA dehydrogenase / enoyl-CoA hydratase / 3-hydroxybutyryl-CoA epimerase: fadJ (MZ182_12355); 3-hydroxyacyl-CoA dehydrogenase / enoyl-CoA hydratase / 3-hydroxybutyryl-CoA epimerase / enoyl-CoA isomerase: fadB (MZ182_00065).
* (S)-3-Hydroxybutanoyl-CoA <=> Acetoacetyl-CoA. (S)-3-Hydroxybutanoyl-CoA + NAD+ <=> Acetoacetyl-CoA + NADH + H+ (R01975, EC 1.1.1.35). Catalysed by 3-hydroxyacyl-CoA dehydrogenase / enoyl-CoA hydratase / 3-hydroxybutyryl-CoA epimerase: fadJ; 3-hydroxyacyl-CoA dehydrogenase / enoyl-CoA hydratase / 3-hydroxybutyryl-CoA epimerase / enoyl-CoA isomerase: fadB.
* (S)-3-Hydroxybutanoyl-CoA <=> (R)-3-Hydroxybutanoyl-CoA (R03276, EC 5.1.2.3). Catalysed by 3-hydroxyacyl-CoA dehydrogenase / enoyl-CoA hydratase / 3-hydroxybutyryl-CoA epimerase: fadJ; 3-hydroxyacyl-CoA dehydrogenase / enoyl-CoA hydratase / 3-hydroxybutyryl-CoA epimerase / enoyl-CoA isomerase: fadB.
* Glutaconyl-1-CoA => Crotonoyl-CoA. Glutaconyl-1-CoA <=> Crotonoyl-CoA + CO2 (R03028, EC 1.3.8.6, 7.2.4.5). Catalysed by carboxybiotin decarboxylase: MZ182_04900.

Name of this pathway: Butanoate metabolism - Shewanella sp. JNE2
KEGG pathway shej00650
Class: Metabolism > Carbohydrate metabolism
